A KEGG organism pathway
Organism: Celeribacter ethanolicus (Prokaryotes > Bacteria > Alphaproteobacteria > Celeribacter) (part 7 of 8)
Genes are placed on KEGG's reference pathway by orthology. The organism may not use every step.

Further reactions
(2R,5S)-2,5-Diaminohexanoate <=> 2-Amino-5-oxohexanoate. (2R,5S)-2,5-Diaminohexanoate + H2O + NAD+ <=> 2-Amino-5-oxohexanoate + Ammonia + NADH + H+ (R04687, EC 1.4.1.12). Catalysed by 2,4-diaminopentanoate dehydrogenase: CEW89_15600.
(2R,5S)-2,5-Diaminohexanoate <=> 2-Amino-5-oxohexanoate. (2R,5S)-2,5-Diaminohexanoate + H2O + NADP+ <=> 2-Amino-5-oxohexanoate + Ammonia + NADPH + H+ (R04688, EC 1.4.1.12). Catalysed by 2,4-diaminopentanoate dehydrogenase: CEW89_15600.
L-Serine <=> Dehydroalanine. L-Serine <=> Dehydroalanine + H2O (R00590, EC 4.3.1.17). Catalysed by L-serine dehydratase: CEW89_15805.
L-Serine <=> 5,10-Methylenetetrahydromethanopterin. L-Serine + 5,6,7,8-Tetrahydromethanopterin <=> 5,10-Methylenetetrahydromethanopterin + Glycine + H2O (R09099, EC 2.1.2.1). Catalysed by glycine hydroxymethyltransferase: glyA.
N-Acetyl-D-glucosamine <=> N-Acetyl-alpha-D-glucosamine 1-phosphate. N-Acetyl-D-glucosamine + ATP <=> N-Acetyl-alpha-D-glucosamine 1-phosphate + ADP (R08968, EC 2.7.1.162, 2.7.1.-). Catalysed by N-acetylmuramate 1-kinase: CEW89_13000.
Chitobiose <=> N-Acetyl-D-glucosamine. Chitobiose + H2O <=> 2 N-Acetyl-D-glucosamine (R00022, EC 3.2.1.52). Catalysed by beta-N-acetylhexosaminidase: CEW89_02650.
Uroporphyrinogen I <=> Coproporphyrinogen I. Uroporphyrinogen I <=> Coproporphyrinogen I + 4 CO2 (R04972, EC 4.1.1.37). Catalysed by uroporphyrinogen decarboxylase: CEW89_10635.
Heme <=> Heme O. Heme + H2O + trans,trans-Farnesyl diphosphate <=> Heme O + Diphosphate (R07411, EC 2.5.1.141). Catalysed by heme o synthase: CEW89_00595, CEW89_17670.
Heme O <=> Heme A. Heme O + H2O + 2 Acceptor <=> Heme A + 2 Reduced acceptor (R07412, EC 1.17.99.9). Catalysed by heme a synthase: CEW89_01735.
Hydroxyproline <=> L-1-Pyrroline-3-hydroxy-5-carboxylate. Hydroxyproline + NAD+ <=> L-1-Pyrroline-3-hydroxy-5-carboxylate + NADH + H+ (R03291, EC 1.5.1.2). Catalysed by pyrroline-5-carboxylate reductase: CEW89_18120.
Hydroxyproline <=> L-1-Pyrroline-3-hydroxy-5-carboxylate. Hydroxyproline + NADP+ <=> L-1-Pyrroline-3-hydroxy-5-carboxylate + NADPH + H+ (R03293, EC 1.5.1.2). Catalysed by pyrroline-5-carboxylate reductase: CEW89_18120.
alpha-D-Ribose 1-phosphate <=> D-Ribose 5-phosphate (R01057, EC 5.4.2.2, 5.4.2.7). Catalysed by phosphoglucomutase: CEW89_00640; phosphopentomutase: CEW89_18455.
UMP <=> UTP. UTP + H2O <=> UMP + Diphosphate (R00662, EC 3.6.1.9). Catalysed by nucleoside triphosphate diphosphatase: CEW89_03125.
UMP <=> Uridine. UMP + H2O <=> Uridine + Orthophosphate (R00963, EC 3.1.3.5). Catalysed by 5'/3'-nucleotidase: CEW89_07340; 5'-nucleotidase / UDP-sugar diphosphatase: CEW89_18555.
UMP <=> Uracil. UMP + Diphosphate <=> Uracil + 5-Phospho-alpha-D-ribose 1-diphosphate (R00966, EC 2.4.2.9). Catalysed by uracil phosphoribosyltransferase: CEW89_18465.
Thiamin diphosphate <=> Thiamin monophosphate. Thiamin diphosphate + H2O <=> Thiamin monophosphate + Orthophosphate (R00615, EC 3.6.1.-). Catalysed by ribosome biogenesis GTPase / thiamine phosphate phosphatase: rsgA.
Thiamin diphosphate <=> Thiamin triphosphate. Thiamin diphosphate + ADP <=> Thiamin triphosphate + AMP (R11319, EC 2.7.4.3). Catalysed by adenylate kinase: CEW89_05820, CEW89_15225.
Inositol 1-phosphate <=> myo-Inositol. Inositol 1-phosphate + H2O <=> myo-Inositol + Orthophosphate (R01185, EC 3.1.3.25). Catalysed by myo-inositol-1(or 4)-monophosphatase: CEW89_08225, CEW89_11970.
Menaquinone <=> Menaquinol. Menaquinone + H+ + NADH <=> Menaquinol + NAD+ (R02964, EC 1.6.5.2). Catalysed by NAD(P)H dehydrogenase (quinone): CEW89_00725, CEW89_00730; NAD(P)H dehydrogenase (quinone): CEW89_19480.
4-Hydroxybenzoate <=> 3,4-Dihydroxybenzoate. 4-Hydroxybenzoate + Oxygen + NADPH + H+ <=> 3,4-Dihydroxybenzoate + NADP+ + H2O (R01298, EC 1.14.13.2). Catalysed by p-hydroxybenzoate 3-monooxygenase: pobA (CEW89_18700).
2-Polyprenyl-6-methoxyphenol <=> 2-Polyprenyl-6-methoxy-1,4-benzoquinone. 2-Polyprenyl-6-methoxyphenol + Oxygen <=> 2-Polyprenyl-6-methoxy-1,4-benzoquinone + H2O (R08773, EC 1.14.13.-). Catalysed by 2-octaprenyl-6-methoxyphenol hydroxylase: CEW89_00265, CEW89_11870.
2-Polyprenyl-6-methoxy-1,4-benzoquinone <=> 2-Polyprenyl-3-methyl-6-methoxy-1,4-benzoquinone. 2-Polyprenyl-6-methoxy-1,4-benzoquinone + S-Adenosyl-L-methionine <=> 2-Polyprenyl-3-methyl-6-methoxy-1,4-benzoquinone + S-Adenosyl-L-homocysteine (R08774). Catalysed by demethylmenaquinone methyltransferase / 2-methoxy-6-polyprenyl-1,4-benzoquinol methylase: CEW89_13300.
Links Ubiquinol and Ubiquinone. 2 Ubiquinol + Oxygen + 4 H+ <=> 2 Ubiquinone + 2 H2O + 4 H+ (R11325, EC 7.1.1.7). Catalysed by cytochrome bd ubiquinol oxidase subunit I: CEW89_18795; cytochrome bd ubiquinol oxidase subunit II: cydB (CEW89_18800).
Links Ubiquinol and Ubiquinone. 2 Ubiquinol + Oxygen + 8 H+ <=> 2 Ubiquinone + 2 H2O + 8 H+ (R11335, EC 7.1.1.3). Catalysed by cytochrome o ubiquinol oxidase subunit II: cyoA (CEW89_00590); cytochrome o ubiquinol oxidase subunit I: cyoB (CEW89_00585).
Carboxynorspermidine <=> Norspermidine. Carboxynorspermidine <=> Norspermidine + CO2 (R09082, EC 4.1.1.96). Catalysed by carboxynorspermidine decarboxylase: nspC (CEW89_16970).
meso-2,6-Diaminoheptanedioate <=> UDP-N-acetylmuramoyl-L-alanyl-gamma-D-glutamyl-meso-2,6-diaminopimelate. ATP + UDP-N-acetylmuramoyl-L-alanyl-D-glutamate + meso-2,6-Diaminoheptanedioate <=> ADP + Orthophosphate + UDP-N-acetylmuramoyl-L-alanyl-gamma-D-glutamyl-meso-2,6-diaminopimelate (R02788, EC 6.3.2.13). Catalysed by UDP-N-acetylmuramoyl-L-alanyl-D-glutamate--2,6-diaminopimelate ligase: CEW89_00045.
UDP-N-acetylmuramoyl-L-alanyl-gamma-D-glutamyl-meso-2,6-diaminopimelate <=> UDP-N-acetylmuramoyl-L-alanyl-D-glutamyl-6-carboxy-L-lysyl-D-alanyl-D-alanine. ATP + UDP-N-acetylmuramoyl-L-alanyl-gamma-D-glutamyl-meso-2,6-diaminopimelate + D-Alanyl-D-alanine <=> ADP + Orthophosphate + UDP-N-acetylmuramoyl-L-alanyl-D-glutamyl-6-carboxy-L-lysyl-D-alanyl-D-alanine (R04617, EC 6.3.2.10). Catalysed by UDP-N-acetylmuramoyl-tripeptide--D-alanyl-D-alanine ligase: CEW89_00050.
UDP-N-acetylmuramoyl-L-alanyl-D-glutamyl-6-carboxy-L-lysyl-D-alanyl-D-alanine <=> Undecaprenyl-diphospho-N-acetylmuramoyl-L-alanyl-D-glutamyl-meso-2,6-diaminopimeloyl-D-alanyl-D-alanine. UDP-N-acetylmuramoyl-L-alanyl-D-glutamyl-6-carboxy-L-lysyl-D-alanyl-D-alanine + di-trans,poly-cis-Undecaprenyl phosphate <=> UMP + Undecaprenyl-diphospho-N-acetylmuramoyl-L-alanyl-D-glutamyl-meso-2,6-diaminopimeloyl-D-alanyl-D-alanine (R05630, EC 2.7.8.13). Catalysed by phospho-N-acetylmuramoyl-pentapeptide-transferase: CEW89_00055.
Undecaprenyl-diphospho-N-acetylmuramoyl-L-alanyl-D-glutamyl-meso-2,6-diaminopimeloyl-D-alanyl-D-alanine <=> Undecaprenyl-diphospho-N-acetylmuramoyl-(N-acetylglucosamine)-L-alanyl-D-glutamyl-meso-2,6-diaminopimeloyl-D-alanyl-D-alanine. Undecaprenyl-diphospho-N-acetylmuramoyl-L-alanyl-D-glutamyl-meso-2,6-diaminopimeloyl-D-alanyl-D-alanine + UDP-N-acetyl-alpha-D-glucosamine <=> Undecaprenyl-diphospho-N-acetylmuramoyl-(N-acetylglucosamine)-L-alanyl-D-glutamyl-meso-2,6-diaminopimeloyl-D-alanyl-D-alanine + UDP (R05032, EC 2.4.1.227). Catalysed by UDP-N-acetylglucosamine--N-acetylmuramyl-(pentapeptide) pyrophosphoryl-undecaprenol N-acetylglucosamine transferase: murG (CEW89_00090).
UDP-glucose <=> D-Glucose 1-phosphate. UDP-glucose + H2O <=> UMP + D-Glucose 1-phosphate (R00287, EC 3.6.1.9). Catalysed by nucleoside triphosphate diphosphatase: CEW89_03125.
Sucrose <=> D-Glucose + D-Fructose. Sucrose + H2O <=> D-Fructose + D-Glucose (R00801, EC 3.2.1.20). Catalysed by alpha-glucosidase: CEW89_05350.
Sucrose <=> D-Glucose 1-phosphate. Sucrose + Orthophosphate <=> D-Fructose + D-Glucose 1-phosphate (R00803, EC 2.4.1.7). Catalysed by sucrose phosphorylase: CEW89_17345.
Cellobiose <=> D-Glucose. Cellobiose + H2O <=> 2 D-Glucose (R00306, EC 3.2.1.21). Catalysed by beta-glucosidase: CEW89_05375.
Cellodextrin <=> Cellobiose. Cellodextrin + (n-2) H2O <=> (n-2) D-Glucose + Cellobiose (R02887, EC 3.2.1.21). Catalysed by beta-glucosidase: CEW89_05375.
beta-D-Glucoside <=> D-Glucose. beta-D-Glucoside + H2O <=> D-Glucose + ROH (R03527, EC 3.2.1.21). Catalysed by beta-glucosidase: CEW89_05375.
D-Glucuronolactone <=> D-Glucarate. D-Glucuronolactone + NAD+ + 2 H2O <=> D-Glucarate + NADH + H+ (R02957, EC 1.2.1.3). Catalysed by aldehyde dehydrogenase (NAD+): CEW89_03575, CEW89_16305.
O-Succinyl-L-homoserine <=> L-Homocysteine. O-Succinyl-L-homoserine + Hydrogen sulfide <=> L-Homocysteine + Succinate (R01288, EC 2.5.1.-). Catalysed by O-succinylhomoserine sulfhydrylase: metZ (CEW89_07795).
Toluate <=> cis-1,2-Dihydroxy-4-methylcyclohexa-3,5-diene-1-carboxylate. Toluate + Oxygen + NADPH + H+ <=> cis-1,2-Dihydroxy-4-methylcyclohexa-3,5-diene-1-carboxylate + NADP+ (R05291, EC 1.14.12.-). Catalysed by benzoate/toluate 1,2-dioxygenase subunit alpha: CEW89_02905; benzoate/toluate 1,2-dioxygenase subunit beta: benB; benzoate/toluate 1,2-dioxygenase reductase component: CEW89_02915.
cis-1,2-Dihydroxy-4-methylcyclohexa-3,5-diene-1-carboxylate <=> 4-Methylcatechol. cis-1,2-Dihydroxy-4-methylcyclohexa-3,5-diene-1-carboxylate + NADP+ <=> 4-Methylcatechol + CO2 + NADPH + H+ (R05293, EC 1.3.1.67). Catalysed by dihydroxycyclohexadiene carboxylate dehydrogenase: benD.
Indole-3-acetaldehyde <=> Indole-3-acetate. Indole-3-acetaldehyde + NAD+ + H2O <=> Indole-3-acetate + NADH + H+ (R02678, EC 1.2.1.3). Catalysed by aldehyde dehydrogenase (NAD+): CEW89_03575, CEW89_16305.
(Indol-3-yl)acetamide <=> Indole-3-acetate. (Indol-3-yl)acetamide + H2O <=> Indole-3-acetate + Ammonia (R03096, EC 3.5.1.4). Catalysed by amidase: CEW89_04605, CEW89_08840.
4-Hydroxybenzoyl-CoA <=> 4-Hydroxybenzoate. 4-Hydroxybenzoyl-CoA + H2O <=> 4-Hydroxybenzoate + CoA (R01301, EC 3.1.2.23). Catalysed by 4-hydroxybenzoyl-CoA thioesterase: CEW89_04065, CEW89_04080.
3-Oxoadipyl-CoA <=> 3-Oxoadipate. Succinyl-CoA + 3-Oxoadipate <=> Succinate + 3-Oxoadipyl-CoA (R02990, EC 2.8.3.6). Catalysed by 3-oxoadipate CoA-transferase, alpha subunit: CEW89_18745; 3-oxoadipate CoA-transferase, beta subunit: CEW89_18740.
3-Oxoadipate <=> 2-Maleylacetate. 3-Oxoadipate + NAD+ <=> 2-Maleylacetate + NADH + H+ (R02988, EC 1.3.1.32). Catalysed by maleylacetate reductase: CEW89_05490.
3-Oxoadipate <=> 2-Maleylacetate. 3-Oxoadipate + NADP+ <=> 2-Maleylacetate + NADPH + H+ (R02989, EC 1.3.1.32). Catalysed by maleylacetate reductase: CEW89_05490.
3-Hydroxyanthranilate <=> Cinnavalininate. 2 3-Hydroxyanthranilate + 4 Oxygen <=> Cinnavalininate + 2 Superoxide + 2 Hydrogen peroxide + 2 H+ (R02670, EC 1.11.1.21). Catalysed by catalase-peroxidase: katG.
Nicotinate D-ribonucleotide <=> Nicotinate. Nicotinate D-ribonucleotide + Diphosphate + ADP + Orthophosphate <=> Nicotinate + 5-Phospho-alpha-D-ribose 1-diphosphate + ATP + H2O + H+ (R01724, EC 6.3.4.21). Catalysed by nicotinate phosphoribosyltransferase: pncB (CEW89_13460).
Nicotinate <=> Nicotinamide. Nicotinamide + H2O <=> Nicotinate + Ammonia (R01268, EC 3.5.1.19). Catalysed by nicotinamidase/pyrazinamidase: CEW89_13450.
Nicotinate D-ribonucleotide <=> Deamino-NAD+. Deamino-NAD+ + H2O <=> AMP + Nicotinate D-ribonucleotide (R03004, EC 3.6.1.22, 3.6.1.9). Catalysed by NAD+ diphosphatase: CEW89_10715; nucleoside triphosphate diphosphatase: CEW89_03125.
Nicotinate D-ribonucleotide <=> Nicotinate D-ribonucleoside. Nicotinate D-ribonucleotide + H2O <=> Nicotinate D-ribonucleoside + Orthophosphate (R03346, EC 3.1.3.5). Catalysed by 5'/3'-nucleotidase: CEW89_07340; 5'-nucleotidase / UDP-sugar diphosphatase: CEW89_18555.
Nicotinate D-ribonucleoside <=> Nicotinate. Nicotinate D-ribonucleoside + Orthophosphate <=> Nicotinate + alpha-D-Ribose 1-phosphate + H+ (R02295, EC 2.4.2.1). Catalysed by purine-nucleoside phosphorylase: deoD.
NAD+ <=> NADP+. ATP + NAD+ <=> ADP + NADP+ (R00104, EC 2.7.1.23). Catalysed by NAD+ kinase: CEW89_18415.
NAD+ <=> Nicotinamide. NAD+ + Histone N6-acetyl-L-lysine + H2O <=> Nicotinamide + Histone-L-lysine + O-Acetyl-ADP-ribose + H+ (R10633, EC 2.3.1.286). Catalysed by NAD-dependent protein deacetylase/lipoamidase: CEW89_18345.
NAD+ <=> Nicotinamide. NAD+ + Protein N6-acetyl-L-lysine + H2O <=> Nicotinamide + Protein lysine + O-Acetyl-ADP-ribose + H+ (R10634, EC 2.3.1.286). Catalysed by NAD-dependent protein deacetylase/lipoamidase: CEW89_18345.
NAD+ <=> NADP+. NADPH + NAD+ + H+ <=> NADP+ + NADH + H+ (R13176, EC 7.1.1.1). Catalysed by proton-translocating NAD(P)+ transhydrogenase subunit alpha: CEW89_07650; proton-translocating NAD(P)+ transhydrogenase subunit beta: pntB (CEW89_07645).
dGDP <=> dGTP. dGTP + Pyruvate <=> dGDP + Phosphoenolpyruvate (R01858, EC 2.7.1.40). Catalysed by pyruvate kinase: CEW89_01570, pyk.
dGDP <=> dGMP. ATP + dGMP <=> ADP + dGDP (R02090, EC 2.7.4.8). Catalysed by guanylate kinase: CEW89_03630.
dCDP <=> dCMP. ATP + dCMP <=> ADP + dCDP (R01665, EC 2.7.4.25). Catalysed by CMP/dCMP kinase: CEW89_16860.
Links Enzyme N6-(lipoyl)lysine + 4-Methyl-2-oxopentanoate and [Dihydrolipoyllysine-residue (2-methylpropanoyl)transferase] S-(3-methylbutanoyl)dihydrolipoyllysine. 4-Methyl-2-oxopentanoate + Enzyme N6-(lipoyl)lysine <=> [Dihydrolipoyllysine-residue (2-methylpropanoyl)transferase] S-(3-methylbutanoyl)dihydrolipoyllysine + CO2 (R01702, EC 1.2.4.4). Catalysed by 2-oxoisovalerate dehydrogenase E1 component: CEW89_05930.
2-(alpha-D-Mannosyl)-3-phosphoglycerate <=> 2-O-(alpha-D-Mannosyl)-D-glycerate. 2-(alpha-D-Mannosyl)-3-phosphoglycerate + H2O <=> 2-O-(alpha-D-Mannosyl)-D-glycerate + Orthophosphate (R05790, EC 3.1.3.70). Catalysed by mannosyl-3-phosphoglycerate phosphatase: CEW89_11980.
L-Alanine <=> D-Alanine (R00401, EC 5.1.1.1). Catalysed by alanine racemase: alr (CEW89_07295).
(1R,6S)-1,6-Dihydroxycyclohexa-2,4-diene-1-carboxylate <=> Benzoate. Benzoate + NADPH + H+ + Oxygen <=> (1R,6S)-1,6-Dihydroxycyclohexa-2,4-diene-1-carboxylate + NADP+ (R05622, EC 1.14.12.10). Catalysed by benzoate/toluate 1,2-dioxygenase subunit alpha: CEW89_02905; benzoate/toluate 1,2-dioxygenase subunit beta: benB; benzoate/toluate 1,2-dioxygenase reductase component: CEW89_02915.
2,3-Dihydroxytoluene <=> 2-Hydroxy-6-keto-2,4-heptadienoate. 2,3-Dihydroxytoluene + Oxygen <=> 2-Hydroxy-6-keto-2,4-heptadienoate (R04089, EC 1.13.11.2). Catalysed by catechol 2,3-dioxygenase: CEW89_11420.
Formate <=> CO2. Formate + NAD+ <=> H+ + CO2 + NADH (R00519, EC 1.17.1.9). Catalysed by formate dehydrogenase major subunit: CEW89_17215; formate dehydrogenase iron-sulfur subunit: CEW89_17210; formate dehydrogenase subunit delta: CEW89_17225; formate dehydrogenase subunit gamma: CEW89_17205.
4-Guanidinobutanamide <=> 4-Guanidinobutanoate. 4-Guanidinobutanamide + H2O <=> 4-Guanidinobutanoate + Ammonia (R03180, EC 3.5.1.4). Catalysed by amidase: CEW89_04605, CEW89_08840.
D-Arginine <=> 5-Guanidino-2-oxopentanoate. D-Arginine + 2-Oxo acid <=> 5-Guanidino-2-oxopentanoate + D-Amino acid (R02924, EC 2.6.1.21). Catalysed by D-alanine transaminase: CEW89_10905.
Indole <=> L-Tryptophan. L-Serine + Indole <=> L-Tryptophan + H2O (R00674, EC 4.2.1.20). Catalysed by tryptophan synthase alpha chain: CEW89_16975; tryptophan synthase beta chain: trpB.
Pyridoxal phosphate <=> Pyridoxamine phosphate. Pyridoxamine phosphate + H2O + Oxygen <=> Pyridoxal phosphate + Ammonia + Hydrogen peroxide (R00277, EC 1.4.3.5). Catalysed by pyridoxamine 5'-phosphate oxidase: pdxH.
Pyridoxamine phosphate <=> Pyridoxamine. ATP + Pyridoxamine <=> ADP + Pyridoxamine phosphate (R02493, EC 2.7.1.35). Catalysed by pyridoxine kinase: CEW89_02510.
O-Phospho-L-serine <=> L-Cysteine. O-Phospho-L-serine + Hydrogen sulfide <=> L-Cysteine + Orthophosphate (R07274, EC 2.5.1.47). Catalysed by cysteine synthase: CEW89_06050.
Thymine <=> Thymidine. Thymidine + Orthophosphate <=> Thymine + 2-Deoxy-D-ribose 1-phosphate (R01570, EC 2.4.2.4). Catalysed by thymidine phosphorylase: CEW89_18450, CEW89_20355.
Thymidine <=> dTMP. ATP + Thymidine <=> ADP + dTMP (R01567, EC 2.7.1.21). Catalysed by thymidine kinase: CEW89_18130.
dTTP <=> dTMP. dTTP + H2O <=> dTMP + Diphosphate (R11323, EC 3.6.1.9). Catalysed by nucleoside triphosphate diphosphatase: CEW89_03125.
Thymidine <=> dTMP. dTMP + H2O <=> Thymidine + Orthophosphate (R01569, EC 3.1.3.5, 3.1.3.89). Catalysed by 5'/3'-nucleotidase: CEW89_07340; 5'-nucleotidase: CEW89_13030; 5'-nucleotidase / UDP-sugar diphosphatase: CEW89_18555.
3-Hydroxypimeloyl-CoA <=> 3-Oxopimeloyl-CoA. 3-Hydroxypimeloyl-CoA + NAD+ <=> 3-Oxopimeloyl-CoA + NADH + H+ (R05305, EC 1.1.1.35). Catalysed by 3-hydroxyacyl-CoA dehydrogenase / enoyl-CoA hydratase / 3-hydroxybutyryl-CoA epimerase: CEW89_18490; 3-hydroxyacyl-CoA dehydrogenase: CEW89_01135, CEW89_05640.
Biotin <=> Biotinyl-5'-AMP. ATP + Biotin <=> Diphosphate + Biotinyl-5'-AMP (R01074, EC 6.3.4.15). Catalysed by BirA family transcriptional regulator, biotin operon repressor / biotin---[acetyl-CoA-carboxylase] ligase: CEW89_07430.
Biotinyl-5'-AMP <=> Holo-[carboxylase]. Biotinyl-5'-AMP + Apo-[carboxylase] <=> AMP + Holo-[carboxylase] (R05145, EC 6.3.4.15). Catalysed by BirA family transcriptional regulator, biotin operon repressor / biotin---[acetyl-CoA-carboxylase] ligase: CEW89_07430.
(S)-Allantoin <=> (R)(-)-Allantoin (R03925, EC 5.1.99.3). Catalysed by allantoin racemase: CEW89_11305.
(S)-Ureidoglycine <=> (S)-Ureidoglycolate. (S)-Ureidoglycine + H2O <=> (S)-Ureidoglycolate + Ammonia (R05554, EC 3.5.3.26). Catalysed by (S)-ureidoglycine aminohydrolase: CEW89_10335.
(S)-Ureidoglycolate <=> Urea. (S)-Ureidoglycolate <=> Glyoxylate + Urea (R00776, EC 4.3.2.3). Catalysed by ureidoglycolate lyase: CEW89_10340.
Urea <=> HCO3-. Urea + 2 H2O <=> HCO3- + 2 Ammonia (R13420, EC 3.5.1.5). Catalysed by urease subunit alpha: ureC (CEW89_07255); urease subunit beta: CEW89_07265; urease subunit gamma: CEW89_07270.
HCO3- <=> CO2. HCO3- + H+ <=> CO2 + H2O (R10092, EC 4.2.1.1). Catalysed by carbonic anhydrase: CEW89_14315.
Maltose <=> D-Glucose. Maltose + H2O <=> 2 D-Glucose (R00028, EC 3.2.1.20). Catalysed by alpha-glucosidase: CEW89_05350.
Maltose <=> D-Glucose. Amylose + n D-Glucose <=> n Maltose (R05196, EC 2.4.1.25). Catalysed by 4-alpha-glucanotransferase: malQ.
4a-Hydroxytetrahydrobiopterin <=> Dihydrobiopterin. 4a-Hydroxytetrahydrobiopterin <=> Dihydrobiopterin + H2O (R04734, EC 4.2.1.96). Catalysed by 4a-hydroxytetrahydrobiopterin dehydratase: CEW89_14475.
Tetrahydrobiopterin <=> 7,8-Dihydrobiopterin. Tetrahydrobiopterin + NADP+ <=> 7,8-Dihydrobiopterin + NADPH + H+ (R11765, EC 1.5.1.3). Catalysed by dihydrofolate reductase: CEW89_08125.
L-Ornithine <=> L-Proline. L-Ornithine <=> L-Proline + Ammonia (R00671, EC 4.3.1.12). Catalysed by ornithine cyclodeaminase: CEW89_03540.
Naringenin <=> Naringenin 7-O-beta-D-glucoside. Naringenin 7-O-beta-D-glucoside + H2O <=> Naringenin + beta-D-Glucose (R13081, EC 3.2.1.21). Catalysed by beta-glucosidase: CEW89_05375.
(S)-4-Hydroxymandelonitrile <=> Dhurrin. Dhurrin + H2O <=> (S)-4-Hydroxymandelonitrile + beta-D-Glucose (R10035, EC 3.2.1.21). Catalysed by beta-glucosidase: CEW89_05375.
Reduced FMN <=> FMN. Reduced FMN + NADP+ <=> FMN + NADPH + H+ (R05706, EC 1.5.1.38). Catalysed by FMN reductase: CEW89_09665.
Reduced FMN <=> Dimethylbenzimidazole. Reduced FMN + Oxygen <=> Dimethylbenzimidazole + D-Erythrose 4-phosphate + H2O (R09083, EC 1.13.11.79). Catalysed by 5,6-dimethylbenzimidazole synthase: bluB (CEW89_16045).
Methylamine <=> Formaldehyde. Methylamine + H2O + 2 Amicyanin <=> Formaldehyde + Ammonia + 2 Reduced amicyanin + 2 H+ (R00606, EC 1.4.9.1). Catalysed by methylamine dehydrogenase light chain: CEW89_12055; methylamine dehydrogenase heavy chain: CEW89_12070.
Formaldehyde <=> Formate. Formaldehyde + NAD+ + H2O <=> Formate + NADH + H+ (R00604, EC 1.2.1.46). Catalysed by glutathione-independent formaldehyde dehydrogenase: fdhA (CEW89_15800).
S-(Hydroxymethyl)glutathione <=> S-Formylglutathione. S-(Hydroxymethyl)glutathione + NAD+ <=> S-Formylglutathione + NADH + H+ (R06983, EC 1.1.1.284). Catalysed by S-(hydroxymethyl)glutathione dehydrogenase / alcohol dehydrogenase: CEW89_13525, CEW89_15860.
S-Formylglutathione <=> Formate. S-Formylglutathione + H2O <=> Formate + Glutathione (R00527, EC 3.1.2.12). Catalysed by S-formylglutathione hydrolase: fghA (CEW89_13520).
Methylamine <=> N-Methyl-L-glutamate. Methylamine + L-Glutamate <=> Ammonia + N-Methyl-L-glutamate (R01586, EC 2.1.1.21). Catalysed by methylamine---glutamate N-methyltransferase subunit A: CEW89_17250; methylamine---glutamate N-methyltransferase subunit B: CEW89_17255; methylamine---glutamate N-methyltransferase subunit C: CEW89_17260.
N-Methyl-L-glutamate <=> Formaldehyde. N-Methyl-L-glutamate + Acceptor + H2O <=> L-Glutamate + Formaldehyde + Reduced acceptor (R00609, EC 1.5.99.5). Catalysed by methylglutamate dehydrogenase subunit A: CEW89_17275; methylglutamate dehydrogenase subunit B: CEW89_17280; methylglutamate dehydrogenase subunit C: CEW89_17285; methylglutamate dehydrogenase subunit D: CEW89_17290.
Trimethylamine N-oxide <=> Dimethylamine. Trimethylamine N-oxide <=> Dimethylamine + Formaldehyde (R02512, EC 4.1.2.32). Catalysed by trimethylamine-oxide aldolase: CEW89_17230.
Trimethylamine <=> Trimethylamine N-oxide. Trimethylamine + NADPH + H+ + Oxygen <=> Trimethylamine N-oxide + NADP+ + H2O (R05623, EC 1.14.13.148). Catalysed by trimethylamine monooxygenase: CEW89_17235.
Methyl acetate <=> Acetate. Methyl acetate + H2O <=> Acetate + Methanol (R10705, EC 3.1.1.114). Catalysed by methyl acetate hydrolase: CEW89_16690.
Molybdoenzyme molybdenum cofactor <=> Guanylyl molybdenum cofactor. Molybdoenzyme molybdenum cofactor + GTP <=> Guanylyl molybdenum cofactor + Diphosphate (R11581, EC 2.7.7.77). Catalysed by molybdenum cofactor guanylyltransferase: CEW89_15945.
Molybdoenzyme molybdenum cofactor <=> Cytidylyl molybdenum cofactor. Molybdoenzyme molybdenum cofactor + CTP <=> Cytidylyl molybdenum cofactor + Diphosphate (R11582, EC 2.7.7.76). Catalysed by molybdenum cofactor cytidylyltransferase: CEW89_12255.
5-Oxoproline <=> L-Glutamate. ATP + 5-Oxoproline + 2 H2O <=> ADP + Orthophosphate + L-Glutamate (R00251, EC 3.5.2.9). Catalysed by 5-oxoprolinase (ATP-hydrolysing): CEW89_10350; 5-oxoprolinase (ATP-hydrolysing) subunit A: CEW89_10420.
Propanoate <=> Propanoyl-CoA. ATP + Propanoate + CoA <=> AMP + Diphosphate + Propanoyl-CoA (R00925, EC 6.2.1.1, 6.2.1.17). Catalysed by acetyl-CoA synthetase: acs; propionyl-CoA synthetase: prpE (CEW89_18430).
Propanoate <=> Propanoyl phosphate. ATP + Propanoate <=> ADP + Propanoyl phosphate (R01353, EC 2.7.2.1). Catalysed by acetate kinase: CEW89_10550.
D-Tagatose 6-phosphate <=> D-Tagatose 1,6-bisphosphate. D-Tagatose 6-phosphate + ATP <=> D-Tagatose 1,6-bisphosphate + ADP (R03236, EC 2.7.1.11). Catalysed by 6-phosphofructokinase 2: CEW89_16590.
D-Tagatose 6-phosphate <=> D-Tagatose 1,6-bisphosphate. CTP + D-Tagatose 6-phosphate <=> CDP + D-Tagatose 1,6-bisphosphate (R03237, EC 2.7.1.11). Catalysed by 6-phosphofructokinase 2: CEW89_16590.
D-Tagatose 6-phosphate <=> D-Tagatose 1,6-bisphosphate. UTP + D-Tagatose 6-phosphate <=> UDP + D-Tagatose 1,6-bisphosphate (R03238, EC 2.7.1.11). Catalysed by 6-phosphofructokinase 2: CEW89_16590.
D-Tagatose 6-phosphate <=> D-Tagatose 1,6-bisphosphate. ITP + D-Tagatose 6-phosphate <=> IDP + D-Tagatose 1,6-bisphosphate (R03239, EC 2.7.1.11). Catalysed by 6-phosphofructokinase 2: CEW89_16590.
myo-Inositol 4-phosphate <=> myo-Inositol. myo-Inositol 4-phosphate + H2O <=> myo-Inositol + Orthophosphate (R01186, EC 3.1.3.25). Catalysed by myo-inositol-1(or 4)-monophosphatase: CEW89_08225, CEW89_11970.
4-Aminobutyraldehyde <=> 4-Aminobutanoate. 4-Aminobutyraldehyde + NADP+ + H2O <=> 4-Aminobutanoate + NADPH + H+ (R01986, EC 1.2.1.3). Catalysed by aldehyde dehydrogenase (NAD+): CEW89_03575, CEW89_16305.
4-Aminobutyraldehyde <=> 4-Aminobutanoate. 4-Aminobutyraldehyde + NAD+ + H2O <=> 4-Aminobutanoate + NADH + H+ (R02549, EC 1.2.1.19, 1.2.1.3). Catalysed by aldehyde dehydrogenase (NAD+): CEW89_03575, CEW89_16305; aminobutyraldehyde dehydrogenase: CEW89_14140.
Putrescine <=> 4-Aminobutyraldehyde. Putrescine + Pyruvate <=> 4-Aminobutyraldehyde + L-Alanine (R08714, EC 2.6.1.113). Catalysed by putrescine---pyruvate transaminase: CEW89_03565.
Carboxyspermidine <=> Spermidine. Carboxyspermidine <=> Spermidine + CO2 (R09081, EC 4.1.1.96). Catalysed by carboxynorspermidine decarboxylase: nspC.
3,4-Dihydroxymandelaldehyde <=> 3,4-Dihydroxyphenylethyleneglycol. 3,4-Dihydroxyphenylethyleneglycol + NAD+ <=> 3,4-Dihydroxymandelaldehyde + NADH + H+ (R04880, EC 1.1.1.1). Catalysed by S-(hydroxymethyl)glutathione dehydrogenase / alcohol dehydrogenase: CEW89_13525, CEW89_15860.
Creatinine <=> Creatine. Creatinine + H2O <=> Creatine (R01884, EC 3.5.2.10). Catalysed by creatinine amidohydrolase: CEW89_00715.
Creatinine <=> N-Methylhydantoin. Creatinine + H2O <=> N-Methylhydantoin + Ammonia (R02922, EC 3.5.4.21). Catalysed by cytosine/creatinine deaminase: CEW89_00740, CEW89_02975.
N-Methylhydantoin <=> N-Carbamoylsarcosine. ATP + N-Methylhydantoin + 2 H2O <=> ADP + Orthophosphate + N-Carbamoylsarcosine (R03187, EC 3.5.2.14). Catalysed by N-methylhydantoinase A: CEW89_06015.
L-Glutamate 5-semialdehyde <=> L-Glutamate. L-Glutamate 5-semialdehyde + NAD+ + H2O <=> L-Glutamate + NADH + H+ (R00245, EC 1.2.1.88). Catalysed by RHH-type transcriptional regulator, proline utilization regulon repressor / proline dehydrogenase / delta 1-pyrroline-5-carboxylate dehydrogenase: CEW89_05450.
3'-Phosphoadenylyl sulfate <=> Adenylyl sulfate. 3'-Phosphoadenylyl sulfate + H2O <=> Adenylyl sulfate + Orthophosphate (R00508, EC 3.1.3.7). Catalysed by 3'(2'), 5'-bisphosphate nucleotidase: cysQ (CEW89_12650).
UDP-L-arabinose <=> UDP-L-arabinofuranose (R09009, EC 5.4.99.9). Catalysed by UDP-galactopyranose mutase: CEW89_13370.
sn-Glycerol 3-phosphate <=> Glycerone phosphate. sn-Glycerol 3-phosphate + NAD+ <=> Glycerone phosphate + NADH + H+ (R00842, EC 1.1.1.94). Catalysed by glycerol-3-phosphate dehydrogenase (NAD(P)+): CEW89_13055, CEW89_15870.
sn-Glycerol 3-phosphate <=> Glycerone phosphate. sn-Glycerol 3-phosphate + NADP+ <=> Glycerone phosphate + NADPH + H+ (R00844, EC 1.1.1.94). Catalysed by glycerol-3-phosphate dehydrogenase (NAD(P)+): CEW89_13055, CEW89_15870.
sn-Glycerol 3-phosphate <=> Glycerol. ATP + Glycerol <=> ADP + sn-Glycerol 3-phosphate (R00847, EC 2.7.1.30). Catalysed by glycerol kinase: glpK (CEW89_04670), glpK (CEW89_20085).
sn-Glycerol 3-phosphate <=> Glycerone phosphate. sn-Glycerol 3-phosphate + FAD <=> Glycerone phosphate + FADH2 (R00848, EC 1.1.5.3). Catalysed by glycerol-3-phosphate dehydrogenase: CEW89_04665, CEW89_20120.
sn-Glycerol 3-phosphate <=> 1-Acyl-sn-glycerol 3-phosphate. Acyl phosphate + sn-Glycerol 3-phosphate <=> 1-Acyl-sn-glycerol 3-phosphate + Orthophosphate (R12241, EC 2.3.1.275). Catalysed by acyl phosphate:glycerol-3-phosphate acyltransferase: CEW89_11140.
1,2-Diacyl-sn-glycerol <=> Phosphatidate. ATP + 1,2-Diacyl-sn-glycerol <=> ADP + Phosphatidate (R02240, EC 2.7.1.107). Catalysed by diacylglycerol kinase (ATP): CEW89_18230.
Ethanolamine <=> Acetaldehyde. Ethanolamine <=> Acetaldehyde + Ammonia (R00749, EC 4.3.1.7). Catalysed by ethanolamine ammonia-lyase large subunit: CEW89_00670; ethanolamine ammonia-lyase small subunit: CEW89_00675.
CDP-diacylglycerol <=> Phosphatidylglycerophosphate. CDP-diacylglycerol + sn-Glycerol 3-phosphate <=> CMP + Phosphatidylglycerophosphate (R01801, EC 2.7.8.5). Catalysed by CDP-diacylglycerol---glycerol-3-phosphate 3-phosphatidyltransferase: pgsA (CEW89_11195).
Phosphatidylglycerophosphate <=> Phosphatidylglycerol. Phosphatidylglycerophosphate + H2O <=> Phosphatidylglycerol + Orthophosphate (R02029, EC 3.1.3.27). Catalysed by phosphatidylglycerophosphatase A: CEW89_05085.
D-Glucose 6-phosphate <=> D-Glucose. ATP + D-Glucose <=> ADP + D-Glucose 6-phosphate (R00299, EC 2.7.1.2). Catalysed by glucokinase: CEW89_05380.
D-Glucose 6-phosphate <=> D-Fructose 6-phosphate (R00771, EC 5.3.1.9). Catalysed by glucose-6-phosphate isomerase: CEW89_03360.
D-Ornithine <=> 5-Amino-2-oxopentanoic acid. D-Ornithine + 2-Oxo acid <=> 5-Amino-2-oxopentanoic acid + D-Amino acid (R02459, EC 2.6.1.21). Catalysed by D-alanine transaminase: CEW89_10905.
(2R,4S)-2,4-Diaminopentanoate <=> 2-Amino-4-oxopentanoic acid. (2R,4S)-2,4-Diaminopentanoate + H2O + NAD+ <=> 2-Amino-4-oxopentanoic acid + Ammonia + NADH + H+ (R04200, EC 1.4.1.12, 1.4.1.26). Catalysed by 2,4-diaminopentanoate dehydrogenase: CEW89_15600.
(2R,4S)-2,4-Diaminopentanoate <=> 2-Amino-4-oxopentanoic acid. (2R,4S)-2,4-Diaminopentanoate + NADP+ + H2O <=> 2-Amino-4-oxopentanoic acid + NADPH + Ammonia + H+ (R04201, EC 1.4.1.12). Catalysed by 2,4-diaminopentanoate dehydrogenase: CEW89_15600.
Glutathione <=> Cys-Gly. Glutathione + H2O <=> Cys-Gly + L-Glutamate (R00494, EC 3.4.19.13). Catalysed by gamma-glutamyltranspeptidase / glutathione hydrolase: CEW89_04420.
Cys-Gly <=> Glycine + L-Cysteine. Cys-Gly + H2O <=> L-Cysteine + Glycine (R00899, EC 3.4.11.1, 3.4.11.2). Catalysed by leucyl aminopeptidase: CEW89_02830, CEW89_14325; aminopeptidase N: CEW89_07690.
Glutathione <=> (5-L-Glutamyl)-L-amino acid. Glutathione + L-Amino acid <=> Cys-Gly + (5-L-Glutamyl)-L-amino acid (R01262, EC 2.3.2.2). Catalysed by gamma-glutamyltranspeptidase / glutathione hydrolase: CEW89_04420.
Glutathione <=> R-S-Glutathione. RX + Glutathione <=> Halide + R-S-Glutathione (R03522, EC 2.5.1.18). Catalysed by glutathione S-transferase: CEW89_04300, CEW89_06670, CEW89_09900, CEW89_12395, CEW89_12505, CEW89_15520.
R-S-Glutathione <=> R-S-Cysteinylglycine. R-S-Glutathione + H2O <=> R-S-Cysteinylglycine + L-Glutamate (R03916, EC 2.3.2.2). Catalysed by gamma-glutamyltranspeptidase / glutathione hydrolase: CEW89_04420.
R-S-Cysteinylglycine <=> S-Substituted L-cysteine. R-S-Cysteinylglycine + H2O <=> S-Substituted L-cysteine + Glycine (R04951, EC 3.4.11.1, 3.4.11.2). Catalysed by leucyl aminopeptidase: CEW89_02830, CEW89_14325; aminopeptidase N: CEW89_07690.
Glutathione disulfide <=> Glutathione. 2 Glutathione + NADP+ <=> Glutathione disulfide + NADPH + H+ (R00115, EC 1.8.1.7). Catalysed by glutathione reductase (NADPH): gor (CEW89_07910).
Glutathione <=> 5-Oxoproline + Cys-Gly. Glutathione <=> Cys-Gly + 5-Oxoproline (R11861, EC 4.3.2.7). Catalysed by glutathione-specific gamma-glutamylcyclotransferase: CEW89_09300.

This pathway is Metabolic pathways - Celeribacter ethanolicus.
KEGG pathway ceh01100
